Degradation of flavonoids - Synechococcus sp. KORDI-49
KEGG pathway synr00946
Organism: Synechococcus sp. KORDI-49 (Prokaryotes > Bacteria > Cyanobacteriota > Synechococcus)
Genes are placed on KEGG's reference pathway by orthology. The organism may not use every step.
Class: Metabolism > Biosynthesis of other secondary metabolites

[Reactions]
  Daidzin => Daidzein. Daidzin + H2O <=> Daidzein + beta-D-Glucose (R13051, EC 3.2.1.21). Catalysed by beta-glucosidase: KR49_07335.
  Genistin => Genistein. Genistin + H2O <=> Genistein + beta-D-Glucose (R13052, EC 3.2.1.21). Catalysed by beta-glucosidase: KR49_07335.
  Isoquercitrin => Quercetin. Isoquercitrin + H2O <=> Quercetin + beta-D-Glucose (R13065, EC 3.2.1.21). Catalysed by beta-glucosidase: KR49_07335.
  Naringenin 7-O-beta-D-glucoside => Naringenin. Naringenin 7-O-beta-D-glucoside + H2O <=> Naringenin + beta-D-Glucose (R13081, EC 3.2.1.21). Catalysed by beta-glucosidase: KR49_07335.
